Thiamine metabolism in Oleidesulfovibrio alaskensis G20
Subsystem of KBase model GCF_000012665.1, a genome-scale metabolic model of Oleidesulfovibrio alaskensis G20. It holds 6 reactions and 6 genes.
The model file names no subsystems; reactions are grouped by the subsystem or pathway that their identifiers have in BiGG, VMH, KEGG or MetaCyc, so a group may be only a fragment of its pathway.

1. ATP:4-amino-5-hydroxymethyl-2-methylpyrimidine 5-phosphotransferase (rxn02484_c0), EC 2.7.1.49
   ATP + Toxopyrimidine ⇌ ADP + H+ + 4-Amino-5-phosphomethyl-2-methylpyrimidine  (cytosol)
   Genes: DDE_RS12380

2. ATP:4-amino-2-methyl-5-phosphomethylpyrimidine phosphotransferase (rxn03108_c0), EC 2.7.4.7
   ATP + H+ + 4-Amino-5-phosphomethyl-2-methylpyrimidine ⇌ ADP + 4-Amino-2-methyl-5-diphosphomethylpyrimidine  (cytosol)
   Genes: DDE_RS12380

3. 2-methyl-4-amino-5-hydroxymethylpyrimidine-diphosphate:4-methyl-5-(2-phosphoethyl)-thiazole 2-methyl-4-aminopyridine-5-methenyltransferase (rxn02305_c0), EC 2.5.1.3
   4-Methyl-5--2-phosphoethyl-thiazole + 4-Amino-2-methyl-5-diphosphomethylpyrimidine ⇌ PPi + Thiamine phosphate  (cytosol)
   Genes: DDE_RS06215 and DDE_RS07055

4. ATP:thiamin-phosphate phosphotransferase (rxn00438_c0), EC 2.7.4.16
   ATP + H+ + Thiamine phosphate ⇌ ADP + TPP  (cytosol)
   Genes: DDE_RS16365

5. 1-Deoxy-D-xylulose-5-phosphate pyruvate-lyase (carboxylating) (rxn03909_c0), EC 2.2.1.7
   Pyruvate + H+ + Glyceraldehyde3-phosphate → CO2 + 1-deoxy-D-xylulose5-phosphate  (cytosol)
   Genes: DDE_RS10140

6. ATP:4-methyl-5-(2-hydroxyethyl)-thiazole 2-phosphotransferase (rxn03075_c0), EC 2.7.1.50
   ATP + 4-Methyl-5--2-hydroxyethyl-thiazole ⇌ ADP + H+ + 4-Methyl-5--2-phosphoethyl-thiazole  (cytosol)
   Genes: DDE_RS06210